A KEGG organism pathway
Organism: Yersinia pestis KIM10+ (biovar Mediaevalis) (Prokaryotes > Bacteria > Enterobacteria > Yersinia)
Derived from the reference map by orthology, which does not show that the pathway is active here.

## Reactions
* L-Selenocysteine => L-Alanine + Hydrogen selenide. L-Selenocysteine + Reduced acceptor <=> Hydrogen selenide + L-Alanine + Acceptor (R03599, EC 4.4.1.16). Catalysed by cysteine desulfurase / selenocysteine lyase: y1938.
* Hydrogen selenide => Selenophosphoric acid. ATP + Hydrogen selenide + H2O <=> AMP + Selenophosphoric acid + Orthophosphate (R03595, EC 2.7.9.3). Catalysed by selenide, water dikinase: selD (y2157).
* L-Seryl-tRNA(Sec) + Selenophosphoric acid => L-Selenocysteinyl-tRNA(Sec). L-Seryl-tRNA(Sec) + Selenophosphoric acid <=> L-Selenocysteinyl-tRNA(Sec) + Orthophosphate (R08219, EC 2.9.1.1). Catalysed by L-seryl-tRNA(Ser) seleniumtransferase: selA (y4074).
* Selenate => Adenylyl selenate. ATP + Selenate <=> Diphosphate + Adenylyl selenate (R04929, EC 2.7.7.4). Catalysed by sulfate adenylyltransferase subunit 1: cysN (y0824); sulfate adenylyltransferase subunit 2: cysD (y0823).
* L-Selenocystathionine => Selenohomocysteine. L-Selenocystathionine + H2O <=> Selenohomocysteine + Ammonia + Pyruvate (R04941, EC 4.4.1.13). Catalysed by cysteine-S-conjugate beta-lyase: metC (y0538), metC (y3496); cysteine-S-conjugate beta-lyase: y1475.
* Selenohomocysteine => L-Selenomethionine. Selenohomocysteine + 5-Methyltetrahydropteroyltri-L-glutamate <=> L-Selenomethionine + Tetrahydropteroyltri-L-glutamate (R09365, EC 2.1.1.13, 2.1.1.14). Catalysed by 5-methyltetrahydrofolate--homocysteine methyltransferase: metH (y0020); 5-methyltetrahydropteroyltriglutamate--homocysteine methyltransferase: metE (y0442).
* L-Selenomethionine => Selenomethionyl-tRNA(Met). ATP + L-Selenomethionine + tRNA(Met) <=> AMP + Diphosphate + Selenomethionyl-tRNA(Met) (R04773, EC 6.1.1.10). Catalysed by methionyl-tRNA synthetase: metG (y2648).
* Selenite => Hydrogen selenide. Hydrogen selenide + 3 NADP+ + 3 H2O <=> Selenite + 3 NADPH + 5 H+ (R03596, EC 1.8.1.9). Catalysed by thioredoxin reductase (NADPH): trxB (y2802).
* Methylselenic acid => Methaneselenol. 2 NADPH + 2 H+ + Methylselenic acid <=> 2 NADP+ + 2 H2O + Methaneselenol (R09372, EC 1.8.1.9). Catalysed by thioredoxin reductase (NADPH): trxB.

This pathway is Selenocompound metabolism - Yersinia pestis KIM10+ (biovar Mediaevalis).
KEGG pathway ypk00450
Class: Metabolism > Metabolism of other amino acids
